One subsystem of Shewanella_SEED_model (YongNie-PKU/GSMM-models), a genome-scale metabolic model of an organism or community that the file does not name: 3 reactions and 6 genes.
The model file names no subsystems; reactions are grouped by the subsystem or pathway that their identifiers have in BiGG, VMH, KEGG or MetaCyc, so a group may be only a fragment of its pathway.

1. trans-3-Chloro-2-propene-1-ol:NAD+ oxidoreductase, EC 1.1.1.1
   NAD + trans-3-Chloro-2-propene-1-ol <=> NADH + H+ + 3-Chloroallyl aldehyde  (cytosol_0)
   Genes: ABI38759.1 or ABI39833.1 or ABI38926.1

2. cis-3-Chloro-2-propene-1-ol:NAD+ oxidoreductase, EC 1.1.1.1
   NAD + cis-3-Chloro-2-propene-1-ol <=> NADH + H+ + cis-3-Chloroallyl aldehyde  (cytosol_0)
   Genes: ABI38926.1 or ABI39833.1 or ABI38759.1

3. dichloromethane chloride lyase adding H2O chloride hydrolysing formaldehyde forming, EC 4.5.1.3
   H2O + Dichloromethane <=> Formaldehyde + 2 H+ + 2 Cl-  (cytosol_0)
   Genes: ABI40196.1 or ABI37469.1 or ABI39938.1

Subsystem: Chloroalkane and chloroalkene degradation